One subsystem of AGORA2 Acinetobacter baumannii ANC 4097, a genome-scale metabolic model of Acinetobacter baumannii ANC 4097, version 2.01: 3 reactions and 1 gene.

1. Myo-Inositol 1-Phosphatase, EC 3.1.3.25
   H2O + 1D-myo-inositol 1-phosphate(2-) -> myo-inositol + phosphate  (cytosol)
   Genes: F912_RS22940

2. Myo-Inositol 3-Phosphatase, EC 3.1.3.25
   H2O + 1D-myo-inositol 3-phosphate(2-) -> myo-inositol + phosphate  (cytosol)
   Genes: F912_RS22940

3. Myo-Inositol 4-Phosphatase, EC 3.1.3.25
   H2O + 1D-myo-inositol 4-phosphate(2-) -> myo-inositol + phosphate  (cytosol)
   Genes: F912_RS22940

Subsystem: Inositol phosphate metabolism